SRR9220787.asm1 (Gibbons-Lab/2021_microbiome_course_data): Glycine and Serine Metabolism
Organism: an organism or community that the file does not name
17 reactions and 29 genes.
The model file names no subsystems; reactions are grouped by the subsystem or pathway that their identifiers have in BiGG, VMH, KEGG or MetaCyc, so a group may be only a fragment of its pathway.

- 4-Hydroxy-L-threonine <-> Glycolaldehyde + Glycine in the cytosol. 4-hydroxy-L-threonine aldolase, encoded by k141_70_61.
- L-Serine + 5,6,7,8-Tetrahydrofolate <-> Glycine + H2O + 5,10-Methylenetetrahydrofolate in the cytosol. Glycine hydroxymethyltransferase, reversible (EC 2.1.2.1), encoded by k141_154_10 or k141_9_90. Rhea 15481, 15482; KEGG R00945; MetaNetX MNXR100142.
- Acetyl-CoA + Glycine <-> L-2-Amino-3-oxobutanoate + CoA in the cytosol. Glycine C-acetyltransferase (EC 2.3.1.29, 2.3.1.37), encoded by k141_56_24. Rhea 20736, 20737; KEGG R00371; MetaNetX MNXR100313.
- (S)-2-Hydroxyglutarate + NAD+ <-> 2-Oxoglutarate + H+ + NADH in the cytosol. (S)-alpha-hydroxyglutarate dehydrogenase (EC 1.1.1.272, 1.1.1.399), encoded by k141_139_75. MetaNetX MNXR95630.
- NADP+ + D-Serine <-> 2-Aminomalonate semialdehyde + H+ + NADPH in the cytosol. D-serine dehydrogenase, encoded by k141_75_141. Rhea 30107, 30108; MetaNetX MNXR97797.
- NADP+ + L-Serine <-> 2-Aminomalonate semialdehyde + H+ + NADPH in the cytosol. L-serine dehydrogenase (EC 1.1.1.276), encoded by k141_75_141. Rhea 21596, 21597; KEGG R06126; MetaNetX MNXR101242.
- ATP + (R)-Glycerate -> D-Glycerate 2-phosphate + ADP + H+ in the cytosol. Glycerate kinase (EC 2.7.1.165, 2.7.1.31), encoded by k141_184_17 or k141_43_119 or k141_86_155. Rhea 27377, 27378; KEGG R08572; MetaNetX MNXR100329.
- L-Aspartate 4-semialdehyde + H+ + NADH -> L-Homoserine + NAD+ in the cytosol. Homoserine dehydrogenase  NADH   irreversible (EC 1.1.1.3), encoded by k141_72_11. Rhea 15757, 15758; KEGG R01773; MetaNetX MNXR100735.
- 3-Phospho-D-glycerate + NAD+ -> 3-Phosphohydroxypyruvate + H+ + NADH in the cytosol. Phosphoglycerate dehydrogenase (EC 1.1.1.95), encoded by k141_103_15 or k141_139_75 or k141_142_68. Rhea 12641, 12642; KEGG R01513; MetaNetX MNXR102527.
- 3-Phosphohydroxypyruvate + L-Glutamate -> 2-Oxoglutarate + O-Phospho-L-serine in the cytosol. Phosphoserine transaminase (EC 2.6.1.52), encoded by k141_70_27. Rhea 14329, 14330; KEGG R04173; MetaNetX MNXR103225.
- H2O + O-Phospho-L-serine -> Phosphate + L-Serine in the cytosol. Phosphoserine phosphatase (L-serine) (EC 3.1.3.3), encoded by k141_46_154 or k141_59_90. Rhea 21208, 21209; KEGG R00582; MetaNetX MNXR103260.
- L-Serine -> Ammonium + Pyruvate in the cytosol. L-serine deaminase (EC 4.3.1.15, 4.3.1.17, 4.3.1.19), encoded by k141_163_87 or k141_43_139 or k141_76_51 or k141_85_8 or k141_86_144 or k141_86_149 or (k141_163_87 and k141_43_139). Rhea 19169, 19170; KEGG R00220, R00223; MetaNetX MNXR104339.
- H2O + O-Phospho-L-serine -> Phosphate + L-Serine in the periplasm. Phospho-L-serine phosphatase (periplasmic) (EC 3.1.3.3), encoded by k141_121_83 or k141_156_10. Rhea 21208, 21209; KEGG R00582; MetaNetX MNXR103260.
- H2O + O2 + Sarcosine -> Formaldehyde + Glycine + Hydrogen peroxide in the cytosol. Sarcosine oxidase (EC 1.5.3.1), encoded by k141_185_70 or k141_9_93. Rhea 13313, 13314; KEGG R00610; MetaNetX MNXR104272.
- D-Serine -> Ammonium + Pyruvate in the cytosol. D-serine deaminase (EC 4.3.1.18), encoded by k141_142_100 or k141_163_87. Rhea 13977, 13978; KEGG R00221; MetaNetX MNXR104338.
- (S)-2-Hydroxyglutarate + O2 -> 2-Oxoglutarate + Hydrogen peroxide in the cytosol. S-2-hydroxyglutarate oxidase, encoded by k141_43_6.
- NAD+ + L-Threonine -> L-2-Amino-3-oxobutanoate + H+ + NADH in the cytosol. L-threonine dehydrogenase (EC 1.1.1.103), encoded by k141_103_54 or k141_56_23. Rhea 13161, 13162; KEGG R01465; MetaNetX MNXR103402.